AGORA2 Escherichia coli NA114: Benzoate degradation
Organism: Escherichia coli NA114
3 reactions and 2 genes.

reaction | equation | compartment | EC | gene rule | PMID
3-oxoadipyl-CoA thiolase | CoA + 3-Oxoadipyl-CoA -> Acetyl-CoA + Succinyl-CoA | cytosol | 2.3.1.174 | - | -
1,2-dihydrodihydroxybenzoate dehydrogenase | cis-1,2-dihydroxycyclohexa-3,5-diene-1-carboxylate + NAD+ -> Catechol + CO2 + H+ + NADH | cytosol | 1.3.1.25 | WP_000347643.1 | -
benzoylformate carboxy-lyase | Benzoylformate + H+ <-> Benzaldehyde + CO2 | cytosol | - | ECNA114_RS05075 | -

Genes: WP_000347643.1, ECNA114_RS05075